Carbon fixation in photosynthetic organisms - Burkholderia multivorans DDS 15A-1
KEGG pathway bmk00710
Organism: Burkholderia multivorans DDS 15A-1 (Prokaryotes > Bacteria > Betaproteobacteria > Burkholderia)
Projected from a reference pathway through KEGG orthologs, so not all of it need apply to this organism.
Class: Metabolism > Energy metabolism

CAM (Crassulacean acid metabolism), dark (module M00168, complete in this genome)
1) Phosphoenolpyruvate + CO2 => Oxaloacetate. Orthophosphate + Oxaloacetate <=> H2O + Phosphoenolpyruvate + CO2 (R00345, EC 4.1.1.31). Catalysed by phosphoenolpyruvate carboxylase: DM80_2538.
2) Oxaloacetate => (S)-Malate. (S)-Malate + NAD+ <=> Oxaloacetate + NADH + H+ (R00342, EC 1.1.1.37). Catalysed by malate dehydrogenase: mdh (DM80_3851).

Reductive pentose phosphate cycle (Calvin cycle) (module M00165, partly present)
1) CO2 + D-Ribulose 1,5-bisphosphate => 3-Phospho-D-glycerate. Reaction R00024. No gene is listed for this step.
2) 3-Phospho-D-glycerate => 3-Phospho-D-glyceroyl phosphate. ATP + 3-Phospho-D-glycerate <=> ADP + 3-Phospho-D-glyceroyl phosphate (R01512, EC 2.7.2.3). Catalysed by phosphoglycerate kinase: DM80_2338.
3) 3-Phospho-D-glyceroyl phosphate => D-Glyceraldehyde 3-phosphate. D-Glyceraldehyde 3-phosphate + Orthophosphate + NAD+ <=> 3-Phospho-D-glyceroyl phosphate + NADH + H+ (R01061, EC 1.2.1.12). Catalysed by glyceraldehyde 3-phosphate dehydrogenase (phosphorylating): gap (DM80_1032).
4) D-Glyceraldehyde 3-phosphate <=> Glycerone phosphate (R01015, EC 5.3.1.1). Catalysed by triosephosphate isomerase (TIM): tpiA (DM80_2712).
5) D-Glyceraldehyde 3-phosphate + Glycerone phosphate => D-Fructose 1,6-bisphosphate. D-Fructose 1,6-bisphosphate <=> Glycerone phosphate + D-Glyceraldehyde 3-phosphate (R01068, EC 4.1.2.13). Catalysed by fructose-bisphosphate aldolase, class II: fba (DM80_2340).
6) D-Fructose 1,6-bisphosphate => D-Fructose 6-phosphate. D-Fructose 1,6-bisphosphate + H2O <=> D-Fructose 6-phosphate + Orthophosphate (R00762, EC 3.1.3.11). Catalysed by fructose-1,6-bisphosphatase I: DM80_677.
7) D-Fructose 6-phosphate + D-Glyceraldehyde 3-phosphate <=> D-Erythrose 4-phosphate + D-Xylulose 5-phosphate (R01067, EC 2.2.1.1). Catalysed by transketolase: DM80_4162, DM80_4163, tkt (DM80_1033).
8) D-Erythrose 4-phosphate + Glycerone phosphate => Sedoheptulose 1,7-bisphosphate. Sedoheptulose 1,7-bisphosphate <=> Glycerone phosphate + D-Erythrose 4-phosphate (R01829, EC 4.1.2.13). Catalysed by fructose-bisphosphate aldolase, class II: fba.
9) From the product of step 7: D-Erythrose 4-phosphate + D-Fructose 6-phosphate => Sedoheptulose 7-phosphate + D-Glyceraldehyde 3-phosphate. Sedoheptulose 7-phosphate + D-Glyceraldehyde 3-phosphate <=> D-Erythrose 4-phosphate + D-Fructose 6-phosphate (R08575, EC 2.2.1.2). Catalysed by transaldolase: tal (DM80_2625).
10) From the product of step 8: Sedoheptulose 1,7-bisphosphate => Sedoheptulose 7-phosphate. Reaction R01845. No gene is listed for this step.
11) Sedoheptulose 7-phosphate + D-Glyceraldehyde 3-phosphate <=> D-Ribose 5-phosphate + D-Xylulose 5-phosphate (R01641, EC 2.2.1.1). Catalysed by transketolase: DM80_4162, DM80_4163, tkt.
12) D-Ribose 5-phosphate <=> D-Ribulose 5-phosphate (R01056, EC 5.3.1.6). Catalysed by ribose 5-phosphate isomerase A: rpiA (DM80_83).
13) From the product of step 11: D-Xylulose 5-phosphate => D-Ribulose 5-phosphate. D-Ribulose 5-phosphate <=> D-Xylulose 5-phosphate (R01529, EC 5.1.3.1). Catalysed by ribulose-phosphate 3-epimerase: rpe (DM80_1140).
14) D-Ribulose 5-phosphate => D-Ribulose 1,5-bisphosphate. Reaction R01523. No gene is listed for this step.

Further reactions
* (S)-Malate <=> Pyruvate + CO2. (S)-Malate + NADP+ <=> Pyruvate + CO2 + NADPH + H+ (R00216, EC 1.1.1.40). Catalysed by malate dehydrogenase (oxaloacetate-decarboxylating)(NADP+): maeB (DM80_1368), DM80_1039.

Compounds on the reference map, across all species
H2O; CO2; Pyruvate; Oxaloacetate; L-Alanine; L-Aspartate; Phosphoenolpyruvate; D-Fructose 6-phosphate; Glycerone phosphate; D-Ribose 5-phosphate; D-Glyceraldehyde 3-phosphate; (S)-Malate; 3-Phospho-D-glycerate; D-Ribulose 5-phosphate; D-Xylulose 5-phosphate; 3-Phospho-D-glyceroyl phosphate; D-Erythrose 4-phosphate; D-Fructose 1,6-bisphosphate; Sedoheptulose 1,7-bisphosphate; D-Ribulose 1,5-bisphosphate; Sedoheptulose 7-phosphate

Modules complete in this genome
* CAM (Crassulacean acid metabolism), dark (M00168)

Related pathways
* Glycolysis / Gluconeogenesis; Phenylalanine, tyrosine and tryptophan biosynthesis; Glyoxylate and dicarboxylate metabolism
